pyruvate fermentation to (S)-acetoin in an organism or community that the file does not name
Subsystem of IAI1 (AuReMe/MeneVal), a genome-scale metabolic model of an organism or community that the file does not name. It holds 3 reactions and 7 genes.

- H+ + 2 pyruvate => (S)-2-acetolactate + CO2 in the cytosol. acetolactate synthase III, encoded by (ECIAI1_3847) or (ECIAI1_0078) or (ECIAI1_3846) or (ECIAI1_0077) or (ECIAI1_3955) or (ECIAI1_3956).
- (S)-2-acetolactate + an oxidized unknown electron carrier + H+ => diacetyl + CO2 + a reduced unknown two electron carrier in the cytosol. RXN-6081, no gene assigned.
- diacetyl + NADH + H+ => (S)-acetoin + NAD+ in the cytosol. putative oxidoredutase, sulfate metabolism protein, encoded by ECIAI1_2483.

Genes: ECIAI1_3847, ECIAI1_0078, ECIAI1_3846, ECIAI1_0077, ECIAI1_3955, ECIAI1_3956, ECIAI1_2483